# Carbon metabolism - Ottowia oryzae
KEGG pathway otk01200
Organism: Ottowia oryzae (Prokaryotes > Bacteria > Betaproteobacteria > Ottowia)
The steps and any description are KEGG's general ones. This genome's genes are matched to them by orthology.
Class: Pathway map

Carbon metabolism is the most basic aspect of life. This map presents an overall view of central carbon metabolism, where the number of carbons is shown for each compound denoted by a circle, excluding a cofactor (CoA, CoM, THF, or THMPT) that is replaced by an asterisk. The map contains carbon utilization pathways of glycolysis (map00010), pentose phosphate pathway (map00030), and citrate cycle (map00020), and six known carbon fixation pathways (map00710 and map00720) as well as some pathways of methane metabolism (map00680). The six carbon fixation pathways are: (1) reductive pentose phosphate cycle (Calvin cycle) in plants and cyanobacteria that perform oxygenic photosynthesis, (2) reductive citrate cycle in photosynthetic green sulfur bacteria and some chemolithoautotrophs, (3) 3-hydroxypropionate bi-cycle in photosynthetic green nonsulfur bacteria, two variants of 4-hydroxybutyrate pathways in Crenarchaeota called (4) hydroxypropionate-hydroxybutyrate cycle and (5) dicarboxylate-hydroxybutyrate cycle, and (6) reductive acetyl-CoA pathway in methanogenic bacteria.

Citrate cycle (TCA cycle, Krebs cycle) (module M00009, complete in this genome):
Step 1: Acetyl-CoA + Oxaloacetate <=> Citrate. Citrate + CoA <=> Acetyl-CoA + H2O + Oxaloacetate (R00351, EC 2.3.3.1, 2.3.3.5). Catalysed by citrate synthase: C6570_04250, gltA (C6570_08450); 2-methylcitrate synthase: C6570_10045.
Step 2: Citrate => Isocitrate. Citrate <=> cis-Aconitate + H2O (R01325, EC 4.2.1.3). Catalysed by aconitate hydratase 2 / 2-methylisocitrate dehydratase: acnB (C6570_08500); aconitate hydratase A / 2-methylisocitrate dehydratase: acnA (C6570_14120). Then: Isocitrate <=> cis-Aconitate + H2O (R01900, EC 4.2.1.3). Catalysed by aconitate hydratase 2 / 2-methylisocitrate dehydratase: acnB; aconitate hydratase A / 2-methylisocitrate dehydratase: acnA. Alternatively: Citrate <=> Isocitrate (R01324, EC 4.2.1.3). Catalysed by aconitate hydratase 2 / 2-methylisocitrate dehydratase: acnB; aconitate hydratase A / 2-methylisocitrate dehydratase: acnA.
Step 3: Isocitrate => 2-Oxoglutarate. Isocitrate + NADP+ <=> Oxalosuccinate + NADPH + H+ (R01899, EC 1.1.1.42). Catalysed by isocitrate dehydrogenase: C6570_16105, C6570_16135. Then: Oxalosuccinate <=> 2-Oxoglutarate + CO2 (R00268, EC 1.1.1.42). Catalysed by isocitrate dehydrogenase: C6570_16105, C6570_16135. Alternatively: Isocitrate + NADP+ <=> 2-Oxoglutarate + CO2 + NADPH + H+ (R00267, EC 1.1.1.42). Catalysed by isocitrate dehydrogenase: C6570_16105, C6570_16135.
Step 4: 2-Oxoglutarate + Enzyme N6-(lipoyl)lysine => [Dihydrolipoyllysine-residue succinyltransferase] S-succinyldihydrolipoyllysine. 2-Oxoglutarate + Thiamin diphosphate <=> 3-Carboxy-1-hydroxypropyl-ThPP + CO2 (R00621, EC 1.2.4.2). Catalysed by 2-oxoglutarate dehydrogenase E1 component: sucA (C6570_13535). Then: 3-Carboxy-1-hydroxypropyl-ThPP + Enzyme N6-(lipoyl)lysine <=> [Dihydrolipoyllysine-residue succinyltransferase] S-succinyldihydrolipoyllysine + Thiamin diphosphate (R03316, EC 1.2.4.2). Catalysed by 2-oxoglutarate dehydrogenase E1 component: sucA. Alternatively: 2-Oxoglutarate + Enzyme N6-(lipoyl)lysine <=> [Dihydrolipoyllysine-residue succinyltransferase] S-succinyldihydrolipoyllysine + CO2 (R01700, EC 1.2.4.2). Catalysed by 2-oxoglutarate dehydrogenase E1 component: sucA.
Step 5: [Dihydrolipoyllysine-residue succinyltransferase] S-succinyldihydrolipoyllysine => Succinyl-CoA + Enzyme N6-(dihydrolipoyl)lysine. Succinyl-CoA + Enzyme N6-(dihydrolipoyl)lysine <=> CoA + [Dihydrolipoyllysine-residue succinyltransferase] S-succinyldihydrolipoyllysine (R02570, EC 2.3.1.61). Catalysed by 2-oxoglutarate dehydrogenase E2 component (dihydrolipoamide succinyltransferase): C6570_13530.
Step 6: Enzyme N6-(dihydrolipoyl)lysine => Enzyme N6-(lipoyl)lysine. Enzyme N6-(dihydrolipoyl)lysine + NAD+ <=> Enzyme N6-(lipoyl)lysine + NADH + H+ (R07618, EC 1.8.1.4). Catalysed by dihydrolipoyl dehydrogenase: lpdA (C6570_11205), lpdA (C6570_13520).
Step 7: Succinyl-CoA <=> Succinate. ATP + Succinate + CoA <=> ADP + Orthophosphate + Succinyl-CoA (R00405, EC 6.2.1.5). Catalysed by succinyl-CoA synthetase alpha subunit: C6570_03705; succinyl-CoA synthetase beta subunit: C6570_03700. Alternatively: Succinyl-CoA + Acetate <=> Acetyl-CoA + Succinate (R10343, EC 2.8.3.18). Catalysed by succinyl-CoA:acetate CoA-transferase: C6570_00580.
Step 8: Succinate <=> Fumarate. Quinone + Succinate <=> Hydroquinone + Fumarate (R02164, EC 1.3.5.1). Catalysed by succinate dehydrogenase flavoprotein subunit: C6570_08465; succinate dehydrogenase iron-sulfur subunit: sdhB (C6570_08460); succinate dehydrogenase cytochrome b subunit: sdhC (C6570_08475); succinate dehydrogenase membrane anchor subunit: sdhD (C6570_08470).
Step 9: Fumarate <=> (S)-Malate. (S)-Malate <=> Fumarate + H2O (R01082, EC 4.2.1.2). Catalysed by fumarate hydratase, class I: C6570_08905; fumarate hydratase, class II: fumC (C6570_08915).
Step 10: (S)-Malate <=> Oxaloacetate. (S)-Malate + NAD+ <=> Oxaloacetate + NADH + H+ (R00342, EC 1.1.1.37). Catalysed by malate dehydrogenase: C6570_08485.

Glycolysis, core module involving three-carbon compounds (module M00002, complete in this genome):
Step 1: Glycerone phosphate <=> D-Glyceraldehyde 3-phosphate. D-Glyceraldehyde 3-phosphate <=> Glycerone phosphate (R01015, EC 5.3.1.1). Catalysed by triosephosphate isomerase (TIM): C6570_09525.
Step 2: D-Glyceraldehyde 3-phosphate <=> 3-Phospho-D-glyceroyl phosphate. D-Glyceraldehyde 3-phosphate + Orthophosphate + NAD+ <=> 3-Phospho-D-glyceroyl phosphate + NADH + H+ (R01061, EC 1.2.1.12). Catalysed by glyceraldehyde 3-phosphate dehydrogenase (phosphorylating): gap (C6570_03790).
Step 3: 3-Phospho-D-glyceroyl phosphate <=> 3-Phospho-D-glycerate. ATP + 3-Phospho-D-glycerate <=> ADP + 3-Phospho-D-glyceroyl phosphate (R01512, EC 2.7.2.3). Catalysed by phosphoglycerate kinase: pgk (C6570_04555).
Step 4: 3-Phospho-D-glycerate <=> 2-Phospho-D-glycerate. 2-Phospho-D-glycerate <=> 3-Phospho-D-glycerate (R01518, EC 5.4.2.11). Catalysed by 2,3-bisphosphoglycerate-dependent phosphoglycerate mutase: C6570_16630; 2,3-bisphosphoglycerate-dependent phosphoglycerate mutase: C6570_00080.
Step 5: 2-Phospho-D-glycerate <=> Phosphoenolpyruvate. 2-Phospho-D-glycerate <=> Phosphoenolpyruvate + H2O (R00658, EC 4.2.1.11). Catalysed by enolase 1/2/3: C6570_12520.
Step 6: Phosphoenolpyruvate => Pyruvate. ATP + Pyruvate <=> ADP + Phosphoenolpyruvate (R00200, EC 2.7.1.40). Catalysed by pyruvate kinase: pyk (C6570_04565).

Methylcitrate cycle (module M00982, complete in this genome):
Step 1: Oxaloacetate + Propanoyl-CoA <=> 2-Methylcitrate. 2-Methylcitrate + CoA <=> Propanoyl-CoA + Oxaloacetate + H2O (R00931, EC 2.3.3.5). Catalysed by 2-methylcitrate synthase: C6570_10045.
Step 2: 2-Methylcitrate => 2-Methyl-trans-aconitate. 2-Methylcitrate <=> 2-Methyl-trans-aconitate + H2O (R11263, EC 4.2.1.117). Catalysed by 2-methylcitrate dehydratase (2-methyl-trans-aconitate forming): acnD (C6570_10050).
Step 3: 2-Methyl-trans-aconitate <=> (Z)-But-2-ene-1,2,3-tricarboxylate (R11264, EC 5.3.3.-). Catalysed by 2-methylaconitate isomerase: prpF (C6570_10055).
Step 4: (Z)-But-2-ene-1,2,3-tricarboxylate <=> (2S,3R)-3-Hydroxybutane-1,2,3-tricarboxylate. (2S,3R)-3-Hydroxybutane-1,2,3-tricarboxylate <=> (Z)-But-2-ene-1,2,3-tricarboxylate + H2O (R04425, EC 4.2.1.99). Catalysed by aconitate hydratase 2 / 2-methylisocitrate dehydratase: acnB; aconitate hydratase A / 2-methylisocitrate dehydratase: acnA.
Step 5: (2S,3R)-3-Hydroxybutane-1,2,3-tricarboxylate <=> Succinate. (2S,3R)-3-Hydroxybutane-1,2,3-tricarboxylate <=> Pyruvate + Succinate (R00409, EC 4.1.3.30). Catalysed by isocitrate/methylisocitrate lyase: C6570_08650.
Step 6: Succinate <=> Fumarate. Reaction R02164 (C6570_08465, sdhB, sdhC, sdhD), as in step 8 of module M00009.
Step 7: Fumarate <=> (S)-Malate. Reaction R01082 (C6570_08905, fumC), as in step 9 of module M00009.
Step 8: (S)-Malate <=> Oxaloacetate. Reaction R00342 (C6570_08485), as in step 10 of module M00009.

Pentose phosphate pathway, non-oxidative phase, fructose-6P => ribose-5P (module M00007, complete in this genome):
Step 1: D-Fructose 6-phosphate + D-Glyceraldehyde 3-phosphate <=> D-Erythrose 4-phosphate + D-Xylulose 5-phosphate (R01067, EC 2.2.1.1). Catalysed by transketolase: tkt (C6570_03795).
Step 2: D-Erythrose 4-phosphate + D-Fructose 6-phosphate <=> Sedoheptulose 7-phosphate + D-Glyceraldehyde 3-phosphate. Sedoheptulose 7-phosphate + D-Glyceraldehyde 3-phosphate <=> D-Erythrose 4-phosphate + D-Fructose 6-phosphate (R08575, EC 2.2.1.2). Catalysed by transaldolase: tal (C6570_07140).
Step 3: Sedoheptulose 7-phosphate + D-Glyceraldehyde 3-phosphate <=> D-Ribose 5-phosphate + D-Xylulose 5-phosphate (R01641, EC 2.2.1.1). Catalysed by transketolase: tkt.
Step 4: D-Xylulose 5-phosphate <=> D-Ribulose 5-phosphate. D-Ribulose 5-phosphate <=> D-Xylulose 5-phosphate (R01529, EC 5.1.3.1). Catalysed by ribulose-phosphate 3-epimerase: rpe (C6570_01710).
Step 5: D-Ribulose 5-phosphate <=> D-Ribose 5-phosphate. D-Ribose 5-phosphate <=> D-Ribulose 5-phosphate (R01056, EC 5.3.1.6). Catalysed by ribose 5-phosphate isomerase A: C6570_12285.

Glyoxylate cycle (module M00012, complete in this genome):
Step 1: Acetyl-CoA + Oxaloacetate <=> Citrate. Reaction R00351 (C6570_04250, gltA, C6570_10045), as in step 1 of module M00009.
Step 2: Citrate => cis-Aconitate. Reaction R01325 (acnB, acnA), as in step 2 of module M00009.
Step 3: cis-Aconitate => Isocitrate. Reaction R01900 (acnB, acnA), as in step 2 of module M00009.
Step 4: Isocitrate => Glyoxylate. Isocitrate <=> Succinate + Glyoxylate (R00479, EC 4.1.3.1). Catalysed by isocitrate/methylisocitrate lyase: C6570_08650.
Step 5: Acetyl-CoA + Glyoxylate <=> (S)-Malate. (S)-Malate + CoA <=> Acetyl-CoA + H2O + Glyoxylate (R00472, EC 2.3.3.9). Catalysed by malate synthase: C6570_05365.
Step 6: (S)-Malate <=> Oxaloacetate. Reaction R00342 (C6570_08485), as in step 10 of module M00009.

Glycine cleavage system (module M00621, complete in this genome):
Step 1: Glycine + Lipoylprotein <=> [Protein]-S8-aminomethyldihydrolipoyllysine + CO2 (R03425, EC 1.4.4.2). Catalysed by glycine cleavage system P protein (glycine dehydrogenase): gcvP (C6570_15720).
Step 2: [Protein]-S8-aminomethyldihydrolipoyllysine + Tetrahydrofolate <=> Dihydrolipoylprotein + 5,10-Methylenetetrahydrofolate + Ammonia (R04125, EC 2.1.2.10). Catalysed by glycine cleavage system T protein (aminomethyltransferase): gcvT (C6570_15710).
Step 3: Dihydrolipoylprotein => Lipoylprotein. Dihydrolipoylprotein + NAD+ <=> Lipoylprotein + NADH + H+ (R03815, EC 1.8.1.4). Catalysed by dihydrolipoyl dehydrogenase: lpdA.
Step 4: From the substrate of step 2: Glycine + Tetrahydrofolate => Ammonia + 5,10-Methylenetetrahydrofolate. Glycine + Tetrahydrofolate + NAD+ <=> 5,10-Methylenetetrahydrofolate + Ammonia + CO2 + NADH + H+ (R01221, EC 1.4.1.27). Catalysed by glycine cleavage system P protein (glycine dehydrogenase): gcvP; dihydrolipoyl dehydrogenase: lpdA; glycine cleavage system T protein (aminomethyltransferase): gcvT; glycine cleavage system H protein: gcvH (C6570_15715).

Serine biosynthesis, glycerate-3P => serine (module M00020, complete in this genome):
Step 1: 3-Phospho-D-glycerate => 3-Phosphonooxypyruvate. 3-Phospho-D-glycerate + NAD+ <=> 3-Phosphonooxypyruvate + NADH + H+ (R01513, EC 1.1.1.95). Catalysed by D-3-phosphoglycerate dehydrogenase / 2-oxoglutarate reductase: C6570_16210, C6570_16770.
Step 2: 3-Phosphonooxypyruvate => O-Phospho-L-serine. O-Phospho-L-serine + 2-Oxoglutarate <=> 3-Phosphonooxypyruvate + L-Glutamate (R04173, EC 2.6.1.52). Catalysed by phosphoserine aminotransferase: C6570_04610.
Step 3: O-Phospho-L-serine => L-Serine. O-Phospho-L-serine + H2O <=> L-Serine + Orthophosphate (R00582, EC 3.1.3.3). Catalysed by phosphoserine phosphatase: serB (C6570_07670).

Cysteine biosynthesis, serine => cysteine (module M00021, complete in this genome):
Step 1: L-Serine => O-Acetyl-L-serine. L-Serine + Acetyl-CoA <=> O-Acetyl-L-serine + CoA (R00586, EC 2.3.1.30). Catalysed by serine O-acetyltransferase: C6570_05480, cysE (C6570_09290).
Step 2: O-Acetyl-L-serine + Hydrogen sulfide => L-Cysteine. O-Acetyl-L-serine + Hydrogen sulfide <=> L-Cysteine + Acetate (R00897, EC 2.5.1.47). Catalysed by cysteine synthase: cysK (C6570_06385).

Reductive pentose phosphate cycle (Calvin cycle) (module M00165, partly present):
Step 1: CO2 + D-Ribulose 1,5-bisphosphate => 3-Phospho-D-glycerate. Reaction R00024. No gene is listed for this step.
Step 2: 3-Phospho-D-glycerate <=> 3-Phospho-D-glyceroyl phosphate. Reaction R01512 (pgk), as in step 3 of module M00002.
Step 3: 3-Phospho-D-glyceroyl phosphate <=> D-Glyceraldehyde 3-phosphate. Reaction R01061 (gap), as in step 2 of module M00002.
Step 4: D-Glyceraldehyde 3-phosphate <=> Glycerone phosphate. Reaction R01015 (C6570_09525), as in step 1 of module M00002.
Step 5: D-Glyceraldehyde 3-phosphate + Glycerone phosphate <=> D-Fructose 1,6-bisphosphate. D-Fructose 1,6-bisphosphate <=> Glycerone phosphate + D-Glyceraldehyde 3-phosphate (R01068, EC 4.1.2.13). Catalysed by fructose-bisphosphate aldolase, class I: C6570_04590.
Step 6: D-Fructose 1,6-bisphosphate => D-Fructose 6-phosphate. D-Fructose 1,6-bisphosphate + H2O <=> D-Fructose 6-phosphate + Orthophosphate (R00762, EC 3.1.3.11). Catalysed by fructose-1,6-bisphosphatase I: C6570_09180.
Step 7: D-Fructose 6-phosphate + D-Glyceraldehyde 3-phosphate <=> D-Erythrose 4-phosphate + D-Xylulose 5-phosphate. Reaction R01067 (tkt), as in step 1 of module M00007.
Step 8: D-Erythrose 4-phosphate + Glycerone phosphate => Sedoheptulose 1,7-bisphosphate. Sedoheptulose 1,7-bisphosphate <=> Glycerone phosphate + D-Erythrose 4-phosphate (R01829, EC 4.1.2.13). Catalysed by fructose-bisphosphate aldolase, class I: C6570_04590.
Step 9: From the product of step 7: D-Erythrose 4-phosphate + D-Fructose 6-phosphate <=> Sedoheptulose 7-phosphate + D-Glyceraldehyde 3-phosphate. Reaction R08575 (tal), as in step 2 of module M00007.
Step 10: From the product of step 8: Sedoheptulose 1,7-bisphosphate => Sedoheptulose 7-phosphate. Reaction R01845. No gene is listed for this step.
Step 11: Sedoheptulose 7-phosphate + D-Glyceraldehyde 3-phosphate <=> D-Ribose 5-phosphate + D-Xylulose 5-phosphate. Reaction R01641 (tkt), as in step 3 of module M00007.
Step 12: D-Ribose 5-phosphate <=> D-Ribulose 5-phosphate. Reaction R01056 (C6570_12285), as in step 5 of module M00007.
Step 13: From the product of step 11: D-Xylulose 5-phosphate <=> D-Ribulose 5-phosphate. Reaction R01529 (rpe), as in step 4 of module M00007.
Step 14: D-Ribulose 5-phosphate => D-Ribulose 1,5-bisphosphate. Reaction R01523. No gene is listed for this step.

Formaldehyde assimilation, serine pathway (module M00346, partly present):
Step 1: Glycine => L-Serine. 5,10-Methylenetetrahydrofolate + Glycine + H2O <=> Tetrahydrofolate + L-Serine (R00945, EC 2.1.2.1). Catalysed by glycine hydroxymethyltransferase: glyA (C6570_10760).
Step 2: L-Serine => Hydroxypyruvate. Reaction R00588. No gene is listed for this step.
Step 3: Hydroxypyruvate => D-Glycerate. Reaction R01388. No gene is listed for this step.
Step 4: D-Glycerate => 2-Phospho-D-glycerate. D-Glycerate + ATP <=> 2-Phospho-D-glycerate + ADP (R08572, EC 2.7.1.165). Catalysed by glycerate 2-kinase: C6570_08270.
Step 5: 2-Phospho-D-glycerate <=> Phosphoenolpyruvate. Reaction R00658 (C6570_12520), as in step 5 of module M00002.
Step 6: Phosphoenolpyruvate => Oxaloacetate. Orthophosphate + Oxaloacetate <=> H2O + Phosphoenolpyruvate + CO2 (R00345, EC 4.1.1.31). Catalysed by phosphoenolpyruvate carboxylase: C6570_12930.
Step 7: Oxaloacetate <=> (S)-Malate. Reaction R00342 (C6570_08485), as in step 10 of module M00009.
Step 8: (S)-Malate => L-Malyl-CoA. Reaction R01256. No gene is listed for this step.
Step 9: L-Malyl-CoA <=> Glyoxylate. Reaction R00473. No gene is listed for this step.
Step 10: Glyoxylate => Glycine. Reaction R00588. No gene is listed for this step.

Propanoyl-CoA metabolism, propanoyl-CoA => succinyl-CoA (module M00741, partly present):
Step 1: Propanoyl-CoA => (S)-Methylmalonyl-CoA. ATP + Propanoyl-CoA + HCO3- <=> ADP + Orthophosphate + (S)-Methylmalonyl-CoA (R01859, EC 6.4.1.3). Catalysed by propionyl-CoA carboxylase alpha subunit: accC (C6570_09925); propionyl-CoA carboxylase beta subunit: C6570_09915.
Step 2: (S)-Methylmalonyl-CoA => (R)-Methylmalonyl-CoA. Reaction R02765. No gene is listed for this step.
Step 3: (R)-Methylmalonyl-CoA <=> Succinyl-CoA (R00833, EC 5.4.99.2). Catalysed by methylmalonyl-CoA mutase: C6570_09900.

Further reactions:
- Acetyl-CoA => Malonyl-CoA. ATP + Acetyl-CoA + HCO3- <=> ADP + Orthophosphate + Malonyl-CoA (R00742, EC 6.4.1.2). Catalysed by acetyl-CoA carboxylase, biotin carboxylase subunit: accC (C6570_06715); acetyl-CoA carboxylase carboxyl transferase subunit alpha: C6570_14670; acetyl-CoA carboxylase carboxyl transferase subunit beta: C6570_13195; acetyl-CoA carboxylase biotin carboxyl carrier protein: C6570_06710.
- 3-Hydroxypropionyl-CoA => Propenoyl-CoA. 3-Hydroxypropionyl-CoA <=> Propenoyl-CoA + H2O (R03045, EC 4.2.1.17). Catalysed by 3-hydroxyacyl-CoA dehydrogenase / enoyl-CoA hydratase / 3-hydroxybutyryl-CoA epimerase: C6570_01005.
- 3-Methylfumaryl-CoA => (3S)-Citramalyl-CoA. 3-Methylfumaryl-CoA + H2O <=> (3S)-Citramalyl-CoA (R09282, EC 4.2.1.153). Catalysed by 3-methylfumaryl-CoA hydratase: C6570_10715.
- Crotonoyl-CoA <=> (S)-3-Hydroxybutanoyl-CoA. (S)-3-Hydroxybutanoyl-CoA <=> Crotonoyl-CoA + H2O (R03026, EC 4.2.1.17). Catalysed by 3-hydroxyacyl-CoA dehydrogenase / enoyl-CoA hydratase / 3-hydroxybutyryl-CoA epimerase: C6570_01005.
- (S)-3-Hydroxybutanoyl-CoA <=> Acetoacetyl-CoA. (S)-3-Hydroxybutanoyl-CoA + NAD+ <=> Acetoacetyl-CoA + NADH + H+ (R01975, EC 1.1.1.35). Catalysed by 3-hydroxyacyl-CoA dehydrogenase / enoyl-CoA hydratase / 3-hydroxybutyryl-CoA epimerase: C6570_01005; 3-hydroxyacyl-CoA dehydrogenase: C6570_00690, C6570_11835.
- Acetoacetyl-CoA <=> Acetyl-CoA. 2 Acetyl-CoA <=> CoA + Acetoacetyl-CoA (R00238, EC 2.3.1.16, 2.3.1.9). Catalysed by acetyl-CoA C-acetyltransferase: C6570_01010, C6570_04310, C6570_10110, C6570_10385, C6570_11830.
- Pyruvate => Phosphoenolpyruvate. ATP + Pyruvate + H2O <=> AMP + Phosphoenolpyruvate + Orthophosphate (R00199, EC 2.7.9.2). Catalysed by pyruvate, water dikinase: C6570_14595.
- Acetoacetyl-CoA <=> (R)-3-Hydroxybutanoyl-CoA. (R)-3-Hydroxybutanoyl-CoA + NADP+ <=> Acetoacetyl-CoA + NADPH + H+ (R01977, EC 1.1.1.36). Catalysed by acetoacetyl-CoA reductase: C6570_10390.
- alpha-D-Glucose 6-phosphate <=> D-Fructose 6-phosphate (R13199, EC 5.3.1.9). Catalysed by glucose-6-phosphate isomerase: C6570_07145.
- Hydrogen peroxide => Oxygen. 2 Hydrogen peroxide <=> Oxygen + 2 H2O (R00009, EC 1.11.1.6). Catalysed by catalase: C6570_02140.
- Acetate => Acetyl-CoA. ATP + Acetate + CoA <=> AMP + Diphosphate + Acetyl-CoA (R00235, EC 6.2.1.1). Catalysed by acetyl-CoA synthetase: acs (C6570_08935), C6570_13255.
- 10-Formyltetrahydrofolate => 5,10-Methenyltetrahydrofolate. 5,10-Methenyltetrahydrofolate + H2O <=> 10-Formyltetrahydrofolate + H+ (R01655, EC 3.5.4.9). Catalysed by methylenetetrahydrofolate dehydrogenase (NADP+) / methenyltetrahydrofolate cyclohydrolase: C6570_11175.
- 5,10-Methenyltetrahydrofolate => 5,10-Methylenetetrahydrofolate. 5,10-Methylenetetrahydrofolate + NADP+ <=> 5,10-Methenyltetrahydrofolate + NADPH (R01220, EC 1.5.1.5). Catalysed by methylenetetrahydrofolate dehydrogenase (NADP+) / methenyltetrahydrofolate cyclohydrolase: C6570_11175.
- 5,10-Methylenetetrahydrofolate => 5-Methyltetrahydrofolate. 5-Methyltetrahydrofolate + NAD+ <=> 5,10-Methylenetetrahydrofolate + NADH + H+ (R07168, EC 1.5.1.54). Catalysed by methylenetetrahydrofolate reductase (NADH): metF (C6570_00465).
- Propanoyl-CoA => Propenoyl-CoA. Electron-transferring flavoprotein + Propanoyl-CoA <=> Reduced electron-transferring flavoprotein + Propenoyl-CoA (R04432, EC 1.3.8.1). Catalysed by butyryl-CoA dehydrogenase: C6570_04330.
- 3-Oxopropanoate => Acetyl-CoA. 3-Oxopropanoate + CoA + NAD+ <=> Acetyl-CoA + CO2 + NADH + H+ (R00705, EC 1.2.1.18, 1.2.1.27). Catalysed by malonate-semialdehyde dehydrogenase (acetylating) / methylmalonate-semialdehyde dehydrogenase: mmsA (C6570_00560), mmsA (C6570_10000).
- 3-Oxopropanoate => Acetyl-CoA. 3-Oxopropanoate + CoA + NADP+ <=> Acetyl-CoA + CO2 + NADPH + H+ (R00706, EC 1.2.1.18). Catalysed by malonate-semialdehyde dehydrogenase (acetylating) / methylmalonate-semialdehyde dehydrogenase: mmsA.
- (S)-Malate <=> Pyruvate + CO2. (S)-Malate + NADP+ <=> Pyruvate + CO2 + NADPH + H+ (R00216, EC 1.1.1.40). Catalysed by malate dehydrogenase (oxaloacetate-decarboxylating)(NADP+): C6570_03500, C6570_06530.
- D-Ribose 5-phosphate <=> 5-Phospho-alpha-D-ribose 1-diphosphate. ATP + D-Ribose 5-phosphate <=> AMP + 5-Phospho-alpha-D-ribose 1-diphosphate (R01049, EC 2.7.6.1). Catalysed by ribose-phosphate pyrophosphokinase: C6570_15075.
- 2-Oxoglutarate <=> L-Glutamate. L-Glutamate + NADP+ + H2O <=> 2-Oxoglutarate + Ammonia + NADPH + H+ (R00248, EC 1.4.1.3). Catalysed by glutamate dehydrogenase (NAD(P)+): C6570_03065.
- Pyruvate => Acetyl-CoA. Pyruvate + CoA + NAD+ <=> Acetyl-CoA + CO2 + NADH + H+ (R00209, EC 1.2.1.104). Catalysed by pyruvate dehydrogenase E1 component: aceE (C6570_11190); dihydrolipoyl dehydrogenase: lpdA; pyruvate dehydrogenase E2 component (dihydrolipoyllysine-residue acetyltransferase): aceF (C6570_11195).
- Succinate semialdehyde <=> 4-Hydroxybutanoic acid. 4-Hydroxybutanoic acid + NAD+ <=> Succinate semialdehyde + NADH + H+ (R01644, EC 1.1.1.61). Catalysed by 4-hydroxybutyrate dehydrogenase: C6570_11685.
- Butanoyl-CoA => Crotonoyl-CoA. Butanoyl-CoA + FAD <=> FADH2 + Crotonoyl-CoA (R01175, EC 1.3.8.1). Catalysed by butyryl-CoA dehydrogenase: C6570_04330.
- (S)-3-Hydroxybutanoyl-CoA <=> Acetoacetyl-CoA. (S)-3-Hydroxybutanoyl-CoA + NADP+ <=> Acetoacetyl-CoA + NADPH + H+ (R01976, EC 1.1.1.157). Catalysed by 3-hydroxybutyryl-CoA dehydrogenase: C6570_02610, C6570_16215.
- 2-Oxoglutarate => Succinyl-CoA. 2-Oxoglutarate + CoA + NAD+ <=> Succinyl-CoA + CO2 + NADH + H+ (R08549, EC 1.2.1.105). Catalysed by 2-oxoglutarate dehydrogenase E1 component: sucA; dihydrolipoyl dehydrogenase: lpdA; 2-oxoglutarate dehydrogenase E2 component (dihydrolipoamide succinyltransferase): C6570_13530.
- alpha-D-Glucose 6-phosphate <=> beta-D-Fructose 6-phosphate (R02740, EC 5.3.1.9). Catalysed by glucose-6-phosphate isomerase: C6570_07145.
- L-Serine => Ammonia + Pyruvate. L-Serine <=> Pyruvate + Ammonia (R00220, EC 4.3.1.17, 4.3.1.19). Catalysed by L-serine dehydratase: C6570_07735; threonine dehydratase: C6570_02710, C6570_03865, ilvA (C6570_06990).
- Formate => CO2. Formate + NAD+ <=> H+ + CO2 + NADH (R00519, EC 1.17.1.9). Catalysed by formate dehydrogenase major subunit: C6570_13060, fdnG (C6570_13065); formate dehydrogenase iron-sulfur subunit: fdxH (C6570_13070); formate dehydrogenase subunit gamma: C6570_13075.
- Formaldehyde => Formate. S-Formylglutathione + H2O <=> Formate + Glutathione (R00527, EC 3.1.2.12). Catalysed by S-formylglutathione hydrolase: fghA (C6570_03115).
- Formaldehyde => Formate. S-(Hydroxymethyl)glutathione + NAD+ <=> S-Formylglutathione + NADH + H+ (R06983, EC 1.1.1.284). Catalysed by S-(hydroxymethyl)glutathione dehydrogenase / alcohol dehydrogenase: C6570_03125.
- Links beta-D-Glucose and D-Glucono-1,5-lactone. beta-D-Glucose + NAD+ <=> D-Glucono-1,5-lactone + NADH + H+ (R01520, EC 1.1.1.47). Catalysed by glucose 1-dehydrogenase: C6570_15835.
- D-Glucono-1,5-lactone => D-Gluconic acid. D-Glucono-1,5-lactone + H2O <=> D-Gluconic acid (R01519, EC 3.1.1.17). Catalysed by gluconolactonase: C6570_04065.
- Links beta-D-Glucose and D-Glucono-1,5-lactone. beta-D-Glucose + NADP+ <=> D-Glucono-1,5-lactone + NADPH + H+ (R01521, EC 1.1.1.47). Catalysed by glucose 1-dehydrogenase: C6570_15835.

Modules complete in this genome:
- Serine biosynthesis, glycerate-3P => serine (M00020)
- Cysteine biosynthesis, serine => cysteine (M00021)
- Citrate cycle, first carbon oxidation, oxaloacetate => 2-oxoglutarate (M00010)
- Citrate cycle, second carbon oxidation, 2-oxoglutarate => oxaloacetate (M00011)
- Glyoxylate cycle (M00012)
- Glycolysis, core module involving three-carbon compounds (M00002)
- PRPP biosynthesis, ribose-5P => PRPP (M00005)
- Pentose phosphate pathway, non-oxidative phase, fructose-6P => ribose-5P (M00007)
- Citrate cycle (TCA cycle, Krebs cycle) (M00009)
- Glycine cleavage system (M00621)
- CAM (Crassulacean acid metabolism), dark (M00168)
- Pyruvate oxidation, pyruvate => acetyl-CoA (M00307)
- Methylcitrate cycle (M00982)
